bin_009 (David-Lee86/min-com-choc): 5-methoxy-6-methylbenzimidazolyl adenosylcobamide biosynthesis from adenosylcobinamide-GDP
Organism: an organism or community that the file does not name
3 reactions and 7 genes.

- β-nicotinate D-ribonucleotide + 5-methoxy-6-methylbenzimidazole → 5-methoxy-6-methylbenzimidazole ribotide phosphate + nicotinate + H+ in the cytosol. RXN-19301, encoded by bin_009_contig21_130154_131197_-.
- adenosylcobinamide-GDP + 5-methoxy-6-methylbenzimidazole ribotide phosphate → Coα-[α-(5-methoxy-6-methylbenzimidazolyl)]-Coβ-adenosylcobamide 5'-phosphate + GMP + H+ in the cytosol. RXN-19305, encoded by (bin_009_contig21_129619_130044_-) or (bin_009_contig21_129349_129609_-).
- Coα-[α-(5-methoxy-6-methylbenzimidazolyl)]-Coβ-adenosylcobamide 5'-phosphate + H2O → Coα-[α-(5-methoxy-6-methyl-benzimidazolyl)]-Coβ-adenosylcobamide + phosphate in the cytosol. RXN-19322, encoded by (bin_009_contig21_114384_114788_+) or (bin_009_contig6_32252_32923_-) or (bin_009_contig21_114698_114982_+) or (bin_009_contig21_121059_121502_-).